Model Exported from COBRA Toolbox (hongzhonglu/yeast_GEM_multi_omics_analysis): Sphingolipid metabolism
Organism: Saccharomyces cerevisiae S288C
8 reactions and 5 genes.

1. ceramide-3 synthase (26C) (r_0268)
   ceramide-2 (C26) + H+ + NADPH + oxygen => ceramide-3 (C26) + H2O + NADP(+)  (cytoplasm)
   Genes: SCS7

2. dihydroceramidase (r_0343)
   ceramide-2 (C26) + H2O => cerotic acid + phytosphingosine  (cytoplasm)
   Genes: YDC1
   Note: model.S(611,300) curated (PR #222)

3. dihydroceramidase (r_0341)
   cerotic acid + sphinganine <=> ceramide-1 (C26) + H2O  (cytoplasm)
   Genes: YDC1
   Note: model.S(611,298) curated (PR #222)

4. phytoceramidase (r_0919)
   lignoceric acid + phytosphingosine => ceramide-2 (C24) + H2O  (cytoplasm)
   Genes: YPC1
   Note: model.S(611,708) curated (PR #222)

5. dihydroceramidase (r_0342)
   ceramide-2 (C24) + H2O => lignoceric acid + phytosphingosine  (cytoplasm)
   Genes: YDC1
   Note: model.S(611,299) curated (PR #222)

6. dihydroceramidase (r_0340)
   lignoceric acid + sphinganine <=> ceramide-1 (C24) + H2O  (cytoplasm)
   Genes: YDC1
   Note: model.S(611,297) curated (PR #222)

7. sphingoid base-phosphate phosphatase (phytosphingosine 1-phosphate) (r_1004)
   H2O + phytosphingosine 1-phosphate => phosphate + phytosphingosine  (cytoplasm)
   Genes: LCB3 or YSR3

8. sphingoid base-phosphate phosphatase (sphinganine 1-phosphatase) (r_1005)
   H2O + sphinganine 1-phosphate => phosphate + sphinganine  (cytoplasm)
   Genes: LCB3 or YSR3

Genes: SCS7, YDC1, YPC1, LCB3, YSR3